pyrimidine deoxyribonucleotides de novo biosynthesis II in an organism or community that the file does not name
Subsystem of Mergem of draft translated to metanetx (mergem v1.1.0) (natJimenez/eukaryo_methods), a genome-scale metabolic model of an organism or community that the file does not name. It holds 4 reactions and 31 genes.
The model file names no subsystems; reactions are grouped by the subsystem or pathway that their identifiers have in BiGG, VMH, KEGG or MetaCyc, so a group may be only a fragment of its pathway.

reaction | equation | compartment | EC | gene rule | PMID
nucleoside triphosphate diphosphatase | dUTP + H2O => H+ + dUMP + diphosphate | cytosol | - | gp_EGW__ZERO____NINE____EIGHT____FOUR____SEVEN______FOUR____SIX______ONE__ or gp_EGW__ZERO____FOUR____SEVEN____ONE____FOUR______FOUR____SIX______ONE__ or gp_EGV__NINE____FIVE____EIGHT____ZERO____ZERO______FOUR____SIX______ONE__ or gp_EGW__ONE____THREE____SIX____ZERO____SEVEN______FOUR____SIX______ONE__ or gp_EGW__ZERO____FIVE____SIX____FIVE____SIX______FOUR____SIX______ONE__ or gp_EGW__ZERO____FOUR____SEVEN____ONE____FIVE______FOUR____SIX______ONE__ or gp_EGV__NINE____TWO____FOUR____TWO____EIGHT______FOUR____SIX______ONE__ or gp_EGV__NINE____SEVEN____ONE____THREE____FOUR______FOUR____SIX______ONE__ | -
thymidylate synthase | a 5,10-methylenetetrahydrofolate + dUMP => dTMP + a 7,8-dihydrofolate | cytosol | - | gp_EGW__ZERO____THREE____FIVE____EIGHT____SEVEN______FOUR____SIX______ONE__ or gp_EGW__ONE____FOUR____THREE____EIGHT____FIVE______FOUR____SIX______ONE__ | -
thymidylate kinase | ATP + dTMP => ADP + dTDP | cytosol | - | gp_EGV__NINE____FIVE____THREE____THREE____SEVEN______FOUR____SIX______ONE__ or gp_EGW__ZERO____ONE____TWO____FIVE____FIVE______FOUR____SIX______ONE__ | -
nucleoside diphosphate kinase | dTDP + ATP => dTTP + ADP | cytosol | - | gp_EGV__NINE____THREE____FIVE____EIGHT____EIGHT______FOUR____SIX______ONE__ or gp_EGW__ZERO____FOUR____FOUR____TWO____FIVE______FOUR____SIX______ONE__ or gp_EGW__ONE____ONE____TWO____SIX____ONE______FOUR____SIX______ONE__ or gp_EGV__NINE____FIVE____ZERO____FIVE____TWO______FOUR____SIX______ONE__ or gp_EGW__ONE____ONE____ZERO____ZERO____NINE______FOUR____SIX______ONE__ or gp_EGW__ZERO____SIX____ZERO____SEVEN____EIGHT______FOUR____SIX______ONE__ or gp_EGW__ZERO____EIGHT____TWO____SIX____EIGHT______FOUR____SIX______ONE__ or gp_EGW__ZERO____SEVEN____SIX____SEVEN____FOUR______FOUR____SIX______ONE__ or gp_EGW__ZERO____FOUR____THREE____SIX____FIVE______FOUR____SIX______ONE__ or gp_EGW__ZERO____THREE____FOUR____SEVEN____SEVEN______FOUR____SIX______ONE__ or gp_EGW__ZERO____EIGHT____TWO____SIX____SEVEN______FOUR____SIX______ONE__ or gp_EGV__NINE____EIGHT____SEVEN____FOUR____SEVEN______FOUR____SIX______ONE__ or gp_EGV__NINE____NINE____SEVEN____FIVE____ONE______FOUR____SIX______ONE__ or gp_EGW__ZERO____ONE____TWO____FIVE____FIVE______FOUR____SIX______ONE__ or gp_EGV__NINE____EIGHT____EIGHT____FIVE____THREE______FOUR____SIX______ONE__ or gp_EGW__ZERO____TWO____ZERO____EIGHT____SEVEN______FOUR____SIX______ONE__ or gp_EGW__ZERO____FIVE____FOUR____SIX____SEVEN______FOUR____SIX______ONE__ or gp_EGW__ZERO____TWO____SIX____SIX____ZERO______FOUR____SIX______ONE__ or gp_EGW__ONE____THREE____NINE____THREE____THREE______FOUR____SIX______ONE__ or gp_EGV__NINE____TWO____ONE____FOUR____TWO______FOUR____SIX______ONE__ | -

Genes: gp_EGV__NINE____THREE____FIVE____EIGHT____EIGHT______FOUR____SIX______ONE__, gp_EGW__ZERO____FOUR____FOUR____TWO____FIVE______FOUR____SIX______ONE__, gp_EGW__ONE____ONE____TWO____SIX____ONE______FOUR____SIX______ONE__, gp_EGV__NINE____FIVE____ZERO____FIVE____TWO______FOUR____SIX______ONE__, gp_EGW__ONE____ONE____ZERO____ZERO____NINE______FOUR____SIX______ONE__, gp_EGW__ZERO____SIX____ZERO____SEVEN____EIGHT______FOUR____SIX______ONE__, gp_EGW__ZERO____EIGHT____TWO____SIX____EIGHT______FOUR____SIX______ONE__, gp_EGW__ZERO____SEVEN____SIX____SEVEN____FOUR______FOUR____SIX______ONE__, gp_EGW__ZERO____FOUR____THREE____SIX____FIVE______FOUR____SIX______ONE__, gp_EGW__ZERO____THREE____FOUR____SEVEN____SEVEN______FOUR____SIX______ONE__, gp_EGW__ZERO____EIGHT____TWO____SIX____SEVEN______FOUR____SIX______ONE__, gp_EGV__NINE____EIGHT____SEVEN____FOUR____SEVEN______FOUR____SIX______ONE__, gp_EGV__NINE____NINE____SEVEN____FIVE____ONE______FOUR____SIX______ONE__, gp_EGW__ZERO____ONE____TWO____FIVE____FIVE______FOUR____SIX______ONE__, gp_EGV__NINE____EIGHT____EIGHT____FIVE____THREE______FOUR____SIX______ONE__, gp_EGW__ZERO____TWO____ZERO____EIGHT____SEVEN______FOUR____SIX______ONE__, gp_EGW__ZERO____FIVE____FOUR____SIX____SEVEN______FOUR____SIX______ONE__, gp_EGW__ZERO____TWO____SIX____SIX____ZERO______FOUR____SIX______ONE__, gp_EGW__ONE____THREE____NINE____THREE____THREE______FOUR____SIX______ONE__, gp_EGV__NINE____TWO____ONE____FOUR____TWO______FOUR____SIX______ONE__, gp_EGV__NINE____FIVE____THREE____THREE____SEVEN______FOUR____SIX______ONE__, gp_EGW__ZERO____NINE____EIGHT____FOUR____SEVEN______FOUR____SIX______ONE__, gp_EGW__ZERO____FOUR____SEVEN____ONE____FOUR______FOUR____SIX______ONE__, gp_EGV__NINE____FIVE____EIGHT____ZERO____ZERO______FOUR____SIX______ONE__, gp_EGW__ONE____THREE____SIX____ZERO____SEVEN______FOUR____SIX______ONE__, gp_EGW__ZERO____FIVE____SIX____FIVE____SIX______FOUR____SIX______ONE__, gp_EGW__ZERO____FOUR____SEVEN____ONE____FIVE______FOUR____SIX______ONE__, gp_EGV__NINE____TWO____FOUR____TWO____EIGHT______FOUR____SIX______ONE__, gp_EGV__NINE____SEVEN____ONE____THREE____FOUR______FOUR____SIX______ONE__, gp_EGW__ZERO____THREE____FIVE____EIGHT____SEVEN______FOUR____SIX______ONE__, gp_EGW__ONE____FOUR____THREE____EIGHT____FIVE______FOUR____SIX______ONE__